# Metabolic pathways - Edwardsiella anguillarum (part 1 of 8)
KEGG pathway ete01100
Organism: Edwardsiella anguillarum (Prokaryotes > Bacteria > Enterobacteria > Edwardsiella)
Projected from a reference pathway through KEGG orthologs, so not all of it need apply to this organism.
Class: Pathway map

[Fatty acid biosynthesis, elongation (module M00083, complete in this genome)]
1) Acetyl-[acyl-carrier protein] + Malonyl-[acyl-carrier protein] <=> Acetoacetyl-[acp]. Acetyl-[acyl-carrier protein] + Malonyl-[acyl-carrier protein] <=> Acetoacetyl-[acp] + CO2 + Acyl-carrier protein (R04355, EC 2.3.1.179, 2.3.1.41). Catalysed by 3-oxoacyl-[acyl-carrier-protein] synthase I: fabB (ETEE_0452), fabB (ETEE_2700); 3-oxoacyl-[acyl-carrier-protein] synthase II: fabF (ETEE_0087), fabF (ETEE_2697).
2) Acetoacetyl-[acp] <=> (3R)-3-Hydroxybutanoyl-[acyl-carrier protein]. (3R)-3-Hydroxybutanoyl-[acyl-carrier protein] + NADP+ <=> Acetoacetyl-[acp] + NADPH + H+ (R04533, EC 1.1.1.100). Catalysed by 3-oxoacyl-[acyl-carrier protein] reductase: ETEE_0089, ETEE_0433, ETEE_2698.
3) (3R)-3-Hydroxybutanoyl-[acyl-carrier protein] <=> But-2-enoyl-[acyl-carrier protein]. (3R)-3-Hydroxybutanoyl-[acyl-carrier protein] <=> But-2-enoyl-[acyl-carrier protein] + H2O (R04428, EC 4.2.1.59). Catalysed by 3-hydroxyacyl-[acyl-carrier protein] dehydratase / trans-2-decenoyl-[acyl-carrier protein] isomerase: fabA (ETEE_3218); 3-hydroxyacyl-[acyl-carrier-protein] dehydratase: fabZ (ETEE_2509).
4) But-2-enoyl-[acyl-carrier protein] <=> Butyryl-[acp]. Butyryl-[acp] + NAD+ <=> But-2-enoyl-[acyl-carrier protein] + NADH + H+ (R04429, EC 1.3.1.9). Catalysed by enoyl-[acyl-carrier protein] reductase / trans-2-enoyl-CoA reductase (NAD+): ETEE_3920.
5) Butyryl-[acp] + Malonyl-[acyl-carrier protein] <=> 3-Oxohexanoyl-[acp]. Butyryl-[acp] + Malonyl-[acyl-carrier protein] <=> 3-Oxohexanoyl-[acp] + CO2 + Acyl-carrier protein (R04952, EC 2.3.1.179, 2.3.1.41). Catalysed by 3-oxoacyl-[acyl-carrier-protein] synthase I: fabB; 3-oxoacyl-[acyl-carrier-protein] synthase II: fabF.
6) 3-Oxohexanoyl-[acp] <=> (3R)-3-Hydroxyhexanoyl-[acyl-carrier protein]. (3R)-3-Hydroxyhexanoyl-[acyl-carrier protein] + NADP+ <=> 3-Oxohexanoyl-[acp] + NADPH + H+ (R04953, EC 1.1.1.100). Catalysed by 3-oxoacyl-[acyl-carrier protein] reductase: ETEE_0089, ETEE_0433, ETEE_2698.
7) (3R)-3-Hydroxyhexanoyl-[acyl-carrier protein] <=> trans-Hex-2-enoyl-[acp]. (3R)-3-Hydroxyhexanoyl-[acyl-carrier protein] <=> trans-Hex-2-enoyl-[acp] + H2O (R04954, EC 4.2.1.59). Catalysed by 3-hydroxyacyl-[acyl-carrier protein] dehydratase / trans-2-decenoyl-[acyl-carrier protein] isomerase: fabA; 3-hydroxyacyl-[acyl-carrier-protein] dehydratase: fabZ.
8) trans-Hex-2-enoyl-[acp] <=> Hexanoyl-[acp]. Hexanoyl-[acp] + NAD+ <=> trans-Hex-2-enoyl-[acp] + NADH + H+ (R04955, EC 1.3.1.9). Catalysed by enoyl-[acyl-carrier protein] reductase / trans-2-enoyl-CoA reductase (NAD+): ETEE_3920.
9) Hexanoyl-[acp] + Malonyl-[acyl-carrier protein] <=> 3-Oxooctanoyl-[acp]. Hexanoyl-[acp] + Malonyl-[acyl-carrier protein] <=> 3-Oxooctanoyl-[acp] + CO2 + Acyl-carrier protein (R04957, EC 2.3.1.179, 2.3.1.41). Catalysed by 3-oxoacyl-[acyl-carrier-protein] synthase I: fabB; 3-oxoacyl-[acyl-carrier-protein] synthase II: fabF.
10) 3-Oxooctanoyl-[acp] <=> (3R)-3-Hydroxyoctanoyl-[acyl-carrier protein]. (3R)-3-Hydroxyoctanoyl-[acyl-carrier protein] + NADP+ <=> 3-Oxooctanoyl-[acp] + NADPH + H+ (R04536, EC 1.1.1.100). Catalysed by 3-oxoacyl-[acyl-carrier protein] reductase: ETEE_0089, ETEE_0433, ETEE_2698.
11) (3R)-3-Hydroxyoctanoyl-[acyl-carrier protein] <=> trans-Oct-2-enoyl-[acp]. (3R)-3-Hydroxyoctanoyl-[acyl-carrier protein] <=> trans-Oct-2-enoyl-[acp] + H2O (R04537, EC 4.2.1.59). Catalysed by 3-hydroxyacyl-[acyl-carrier protein] dehydratase / trans-2-decenoyl-[acyl-carrier protein] isomerase: fabA; 3-hydroxyacyl-[acyl-carrier-protein] dehydratase: fabZ.
12) trans-Oct-2-enoyl-[acp] <=> Octanoyl-[acp]. Octanoyl-[acp] + NAD+ <=> trans-Oct-2-enoyl-[acp] + NADH + H+ (R04958, EC 1.3.1.9). Catalysed by enoyl-[acyl-carrier protein] reductase / trans-2-enoyl-CoA reductase (NAD+): ETEE_3920.
13) Octanoyl-[acp] + Malonyl-[acyl-carrier protein] <=> 3-Oxodecanoyl-[acp]. Octanoyl-[acp] + Malonyl-[acyl-carrier protein] <=> 3-Oxodecanoyl-[acp] + CO2 + Acyl-carrier protein (R04960, EC 2.3.1.179, 2.3.1.41). Catalysed by 3-oxoacyl-[acyl-carrier-protein] synthase I: fabB; 3-oxoacyl-[acyl-carrier-protein] synthase II: fabF.
14) 3-Oxodecanoyl-[acp] <=> (3R)-3-Hydroxydecanoyl-[acyl-carrier protein]. (3R)-3-Hydroxydecanoyl-[acyl-carrier protein] + NADP+ <=> 3-Oxodecanoyl-[acp] + NADPH (R04534, EC 1.1.1.100). Catalysed by 3-oxoacyl-[acyl-carrier protein] reductase: ETEE_0089, ETEE_0433, ETEE_2698.
15) (3R)-3-Hydroxydecanoyl-[acyl-carrier protein] <=> trans-Dec-2-enoyl-[acp]. (3R)-3-Hydroxydecanoyl-[acyl-carrier protein] <=> trans-Dec-2-enoyl-[acp] + H2O (R04535, EC 4.2.1.59). Catalysed by 3-hydroxyacyl-[acyl-carrier protein] dehydratase / trans-2-decenoyl-[acyl-carrier protein] isomerase: fabA; 3-hydroxyacyl-[acyl-carrier-protein] dehydratase: fabZ.
16) trans-Dec-2-enoyl-[acp] <=> Decanoyl-[acp]. Decanoyl-[acp] + NAD+ <=> trans-Dec-2-enoyl-[acp] + NADH + H+ (R04961, EC 1.3.1.9). Catalysed by enoyl-[acyl-carrier protein] reductase / trans-2-enoyl-CoA reductase (NAD+): ETEE_3920.
17) Decanoyl-[acp] + Malonyl-[acyl-carrier protein] <=> 3-Oxododecanoyl-[acp]. Decanoyl-[acp] + Malonyl-[acyl-carrier protein] <=> 3-Oxododecanoyl-[acp] + CO2 + Acyl-carrier protein (R04963, EC 2.3.1.179, 2.3.1.41). Catalysed by 3-oxoacyl-[acyl-carrier-protein] synthase I: fabB; 3-oxoacyl-[acyl-carrier-protein] synthase II: fabF.
18) 3-Oxododecanoyl-[acp] <=> (3R)-3-Hydroxydodecanoyl-[acyl-carrier protein]. (3R)-3-Hydroxydodecanoyl-[acyl-carrier protein] + NADP+ <=> 3-Oxododecanoyl-[acp] + NADPH + H+ (R04964, EC 1.1.1.100). Catalysed by 3-oxoacyl-[acyl-carrier protein] reductase: ETEE_0089, ETEE_0433, ETEE_2698.
19) (3R)-3-Hydroxydodecanoyl-[acyl-carrier protein] <=> trans-Dodec-2-enoyl-[acp]. (3R)-3-Hydroxydodecanoyl-[acyl-carrier protein] <=> trans-Dodec-2-enoyl-[acp] + H2O (R04965, EC 4.2.1.59). Catalysed by 3-hydroxyacyl-[acyl-carrier protein] dehydratase / trans-2-decenoyl-[acyl-carrier protein] isomerase: fabA; 3-hydroxyacyl-[acyl-carrier-protein] dehydratase: fabZ.
20) trans-Dodec-2-enoyl-[acp] <=> Dodecanoyl-[acyl-carrier protein]. Dodecanoyl-[acyl-carrier protein] + NAD+ <=> trans-Dodec-2-enoyl-[acp] + NADH + H+ (R04724, EC 1.3.1.9). Catalysed by enoyl-[acyl-carrier protein] reductase / trans-2-enoyl-CoA reductase (NAD+): ETEE_3920.
21) Dodecanoyl-[acyl-carrier protein] + Malonyl-[acyl-carrier protein] <=> 3-Oxotetradecanoyl-[acp]. Dodecanoyl-[acyl-carrier protein] + Malonyl-[acyl-carrier protein] <=> 3-Oxotetradecanoyl-[acp] + CO2 + Acyl-carrier protein (R04726, EC 2.3.1.179, 2.3.1.41). Catalysed by 3-oxoacyl-[acyl-carrier-protein] synthase I: fabB; 3-oxoacyl-[acyl-carrier-protein] synthase II: fabF.
22) 3-Oxotetradecanoyl-[acp] <=> (3R)-3-Hydroxytetradecanoyl-[acyl-carrier protein]. (3R)-3-Hydroxytetradecanoyl-[acyl-carrier protein] + NADP+ <=> 3-Oxotetradecanoyl-[acp] + NADPH + H+ (R04566, EC 1.1.1.100). Catalysed by 3-oxoacyl-[acyl-carrier protein] reductase: ETEE_0089, ETEE_0433, ETEE_2698.
23) (3R)-3-Hydroxytetradecanoyl-[acyl-carrier protein] <=> trans-Tetradec-2-enoyl-[acp]. (3R)-3-Hydroxytetradecanoyl-[acyl-carrier protein] <=> trans-Tetradec-2-enoyl-[acp] + H2O (R04568, EC 4.2.1.59). Catalysed by 3-hydroxyacyl-[acyl-carrier protein] dehydratase / trans-2-decenoyl-[acyl-carrier protein] isomerase: fabA; 3-hydroxyacyl-[acyl-carrier-protein] dehydratase: fabZ.
24) trans-Tetradec-2-enoyl-[acp] <=> Tetradecanoyl-[acp]. Tetradecanoyl-[acp] + NAD+ <=> trans-Tetradec-2-enoyl-[acp] + NADH + H+ (R04966, EC 1.3.1.9). Catalysed by enoyl-[acyl-carrier protein] reductase / trans-2-enoyl-CoA reductase (NAD+): ETEE_3920.
25) Tetradecanoyl-[acp] + Malonyl-[acyl-carrier protein] <=> 3-Oxohexadecanoyl-[acp]. Tetradecanoyl-[acp] + Malonyl-[acyl-carrier protein] <=> 3-Oxohexadecanoyl-[acp] + CO2 + Acyl-carrier protein (R04968, EC 2.3.1.179, 2.3.1.41). Catalysed by 3-oxoacyl-[acyl-carrier-protein] synthase I: fabB; 3-oxoacyl-[acyl-carrier-protein] synthase II: fabF.
26) 3-Oxohexadecanoyl-[acp] <=> (3R)-3-Hydroxypalmitoyl-[acyl-carrier protein]. (3R)-3-Hydroxypalmitoyl-[acyl-carrier protein] + NADP+ <=> 3-Oxohexadecanoyl-[acp] + NADPH + H+ (R04543, EC 1.1.1.100). Catalysed by 3-oxoacyl-[acyl-carrier protein] reductase: ETEE_0089, ETEE_0433, ETEE_2698.
27) (3R)-3-Hydroxypalmitoyl-[acyl-carrier protein] <=> trans-Hexadec-2-enoyl-[acp]. (3R)-3-Hydroxypalmitoyl-[acyl-carrier protein] <=> trans-Hexadec-2-enoyl-[acp] + H2O (R04544, EC 4.2.1.59). Catalysed by 3-hydroxyacyl-[acyl-carrier protein] dehydratase / trans-2-decenoyl-[acyl-carrier protein] isomerase: fabA; 3-hydroxyacyl-[acyl-carrier-protein] dehydratase: fabZ.
28) trans-Hexadec-2-enoyl-[acp] <=> Hexadecanoyl-[acp]. Hexadecanoyl-[acp] + NAD+ <=> trans-Hexadec-2-enoyl-[acp] + NADH + H+ (R04969, EC 1.3.1.9). Catalysed by enoyl-[acyl-carrier protein] reductase / trans-2-enoyl-CoA reductase (NAD+): ETEE_3920.

[Tetrahydrofolate biosynthesis, GTP => THF (module M00126, complete in this genome)]
1) GTP <=> Formamidopyrimidine nucleoside triphosphate. GTP + H2O <=> Formamidopyrimidine nucleoside triphosphate (R00428, EC 3.5.4.16). Catalysed by GTP cyclohydrolase IA: folE (ETEE_3105).
2) Formamidopyrimidine nucleoside triphosphate <=> 2,5-Diaminopyrimidine nucleoside triphosphate. Formamidopyrimidine nucleoside triphosphate + H2O <=> 2,5-Diaminopyrimidine nucleoside triphosphate + Formate (R05046, EC 3.5.4.16). Catalysed by GTP cyclohydrolase IA: folE.
3) 2,5-Diaminopyrimidine nucleoside triphosphate <=> 2,5-Diamino-6-(5'-triphosphoryl-3',4'-trihydroxy-2'-oxopentyl)-amino-4-oxopyrimidine (R05048, EC 3.5.4.16). Catalysed by GTP cyclohydrolase IA: folE.
4) 2,5-Diamino-6-(5'-triphosphoryl-3',4'-trihydroxy-2'-oxopentyl)-amino-4-oxopyrimidine <=> 7,8-Dihydroneopterin 3'-triphosphate. 7,8-Dihydroneopterin 3'-triphosphate + H2O <=> 2,5-Diamino-6-(5'-triphosphoryl-3',4'-trihydroxy-2'-oxopentyl)-amino-4-oxopyrimidine (R04639, EC 3.5.4.16). Catalysed by GTP cyclohydrolase IA: folE.
5) 7,8-Dihydroneopterin 3'-triphosphate <=> Dihydroneopterin phosphate. 7,8-Dihydroneopterin 3'-triphosphate + H2O <=> Dihydroneopterin phosphate + Diphosphate (R04638, EC 3.6.1.67). Catalysed by dihydroneopterin triphosphate diphosphatase: ETEE_3434.
6) Dihydroneopterin phosphate <=> 7,8-Dihydroneopterin. Reaction R04621. No gene is listed for this step.
  Alternative to steps 5-6: 7,8-Dihydroneopterin 3'-triphosphate <=> 7,8-Dihydroneopterin. 7,8-Dihydroneopterin 3'-triphosphate + 3 H2O <=> 7,8-Dihydroneopterin + 3 Orthophosphate (R04620, EC 3.1.3.1). Catalysed by alkaline phosphatase: phoA (ETEE_1111).
7) 7,8-Dihydroneopterin <=> 6-(Hydroxymethyl)-7,8-dihydropterin. 7,8-Dihydroneopterin <=> Glycolaldehyde + 6-(Hydroxymethyl)-7,8-dihydropterin (R03504, EC 4.1.2.25). Catalysed by 7,8-dihydroneopterin aldolase/epimerase/oxygenase: folB (ETEE_2219).
8) 6-(Hydroxymethyl)-7,8-dihydropterin <=> 6-Hydroxymethyl-7,8-dihydropterin diphosphate. ATP + 6-(Hydroxymethyl)-7,8-dihydropterin <=> AMP + 6-Hydroxymethyl-7,8-dihydropterin diphosphate (R03503, EC 2.7.6.3). Catalysed by 2-amino-4-hydroxy-6-hydroxymethyldihydropteridine diphosphokinase: folK (ETEE_2454).
9) From the product of step 7: 6-(Hydroxymethyl)-7,8-dihydropterin <=> Dihydropteroate. 6-(Hydroxymethyl)-7,8-dihydropterin + 4-Aminobenzoate <=> Dihydropteroate + H2O (R03066, EC 2.5.1.15). Catalysed by dihydropteroate synthase: folP (ETEE_2159); dihydropteroate synthase type 2: folP (ETEE_p1022).
10) From the product of step 8: 6-Hydroxymethyl-7,8-dihydropterin diphosphate <=> Dihydropteroate. 6-Hydroxymethyl-7,8-dihydropterin diphosphate + 4-Aminobenzoate <=> Diphosphate + Dihydropteroate (R03067, EC 2.5.1.15). Catalysed by dihydropteroate synthase: folP; dihydropteroate synthase type 2: folP.
11) Dihydropteroate <=> Dihydrofolate. ATP + Dihydropteroate + L-Glutamate <=> ADP + Orthophosphate + Dihydrofolate (R02237, EC 6.3.2.12, 6.3.2.17). Catalysed by dihydrofolate synthase / folylpolyglutamate synthase: folC (ETEE_0438).
12) Dihydrofolate <=> Tetrahydrofolate. Tetrahydrofolate + NAD+ <=> Dihydrofolate + NADH + H+ (R00936, EC 1.5.1.3). Catalysed by dihydrofolate reductase: folA (ETEE_2360); dihydromonapterin reductase / dihydrofolate reductase: folM (ETEE_3801). Alternatively: Tetrahydrofolate + NADP+ <=> Dihydrofolate + NADPH + H+ (R00939, EC 1.5.1.3). Catalysed by dihydrofolate reductase: folA; dihydromonapterin reductase / dihydrofolate reductase: folM.

[De novo purine biosynthesis, PRPP + glutamine => IMP (module M00048, complete in this genome)]
1) 5-Phospho-alpha-D-ribose 1-diphosphate + L-Glutamine <=> 5-Phosphoribosylamine. 5-Phosphoribosylamine + Diphosphate + L-Glutamate <=> L-Glutamine + 5-Phospho-alpha-D-ribose 1-diphosphate + H2O (R01072, EC 2.4.2.14). Catalysed by amidophosphoribosyltransferase: purF (ETEE_0435).
2) 5-Phosphoribosylamine <=> 5'-Phosphoribosylglycinamide. ATP + 5-Phosphoribosylamine + Glycine <=> ADP + Orthophosphate + 5'-Phosphoribosylglycinamide (R04144, EC 6.3.4.13). Catalysed by phosphoribosylamine---glycine ligase: purD (ETEE_1943).
3) 5'-Phosphoribosylglycinamide <=> 5'-Phosphoribosyl-N-formylglycinamide. 10-Formyltetrahydrofolate + 5'-Phosphoribosylglycinamide <=> Tetrahydrofolate + 5'-Phosphoribosyl-N-formylglycinamide (R04325, EC 2.1.2.2). Catalysed by phosphoribosylglycinamide formyltransferase 1: ETEE_2919, purN (ETEE_3029). Alternatively: Formate + ATP + 5'-Phosphoribosylglycinamide <=> ADP + Orthophosphate + 5'-Phosphoribosyl-N-formylglycinamide (R06974, EC 6.3.1.21). Catalysed by phosphoribosylglycinamide formyltransferase 2: purT (ETEE_3883).
4) 5'-Phosphoribosyl-N-formylglycinamide <=> 2-(Formamido)-N1-(5'-phosphoribosyl)acetamidine. ATP + 5'-Phosphoribosyl-N-formylglycinamide + L-Glutamine + H2O <=> ADP + Orthophosphate + 2-(Formamido)-N1-(5'-phosphoribosyl)acetamidine + L-Glutamate (R04463, EC 6.3.5.3). Catalysed by phosphoribosylformylglycinamidine synthase: purL (ETEE_2535).
5) 2-(Formamido)-N1-(5'-phosphoribosyl)acetamidine <=> Aminoimidazole ribotide. ATP + 2-(Formamido)-N1-(5'-phosphoribosyl)acetamidine <=> ADP + Orthophosphate + Aminoimidazole ribotide (R04208, EC 6.3.3.1). Catalysed by phosphoribosylformylglycinamidine cyclo-ligase: purM (ETEE_3030).
6) Aminoimidazole ribotide <=> 5-Carboxyamino-1-(5-phospho-D-ribosyl)imidazole. ATP + Aminoimidazole ribotide + HCO3- <=> ADP + Orthophosphate + 5-Carboxyamino-1-(5-phospho-D-ribosyl)imidazole (R07404, EC 6.3.4.18). Catalysed by 5-(carboxyamino)imidazole ribonucleotide synthase: purK (ETEE_0805).
7) 5-Carboxyamino-1-(5-phospho-D-ribosyl)imidazole <=> 1-(5-Phospho-D-ribosyl)-5-amino-4-imidazolecarboxylate (R07405, EC 5.4.99.18). Catalysed by 5-(carboxyamino)imidazole ribonucleotide mutase: purE (ETEE_0804).
8) 1-(5-Phospho-D-ribosyl)-5-amino-4-imidazolecarboxylate <=> 1-(5'-Phosphoribosyl)-5-amino-4-(N-succinocarboxamide)-imidazole. ATP + 1-(5-Phospho-D-ribosyl)-5-amino-4-imidazolecarboxylate + L-Aspartate <=> ADP + Orthophosphate + 1-(5'-Phosphoribosyl)-5-amino-4-(N-succinocarboxamide)-imidazole (R04591, EC 6.3.2.6). Catalysed by phosphoribosylaminoimidazole-succinocarboxamide synthase: purC (ETEE_3043).
9) 1-(5'-Phosphoribosyl)-5-amino-4-(N-succinocarboxamide)-imidazole <=> 1-(5'-Phosphoribosyl)-5-amino-4-imidazolecarboxamide. 1-(5'-Phosphoribosyl)-5-amino-4-(N-succinocarboxamide)-imidazole <=> Fumarate + 1-(5'-Phosphoribosyl)-5-amino-4-imidazolecarboxamide (R04559, EC 4.3.2.2). Catalysed by adenylosuccinate lyase: purB (ETEE_0044).
10) 1-(5'-Phosphoribosyl)-5-amino-4-imidazolecarboxamide <=> 1-(5'-Phosphoribosyl)-5-formamido-4-imidazolecarboxamide. 10-Formyltetrahydrofolate + 1-(5'-Phosphoribosyl)-5-amino-4-imidazolecarboxamide <=> Tetrahydrofolate + 1-(5'-Phosphoribosyl)-5-formamido-4-imidazolecarboxamide (R04560, EC 2.1.2.3). Catalysed by phosphoribosylaminoimidazolecarboxamide formyltransferase / IMP cyclohydrolase: purH (ETEE_1944).
11) 1-(5'-Phosphoribosyl)-5-formamido-4-imidazolecarboxamide <=> IMP. IMP + H2O <=> 1-(5'-Phosphoribosyl)-5-formamido-4-imidazolecarboxamide (R01127, EC 3.5.4.10). Catalysed by phosphoribosylaminoimidazolecarboxamide formyltransferase / IMP cyclohydrolase: purH.

[Pentose phosphate pathway (Pentose phosphate cycle) (module M00004, complete in this genome)]
1) beta-D-Glucose 6-phosphate <=> D-Glucono-1,5-lactone 6-phosphate. beta-D-Glucose 6-phosphate + NADP+ <=> D-Glucono-1,5-lactone 6-phosphate + NADPH + H+ (R02736, EC 1.1.1.363, 1.1.1.49). Catalysed by glucose-6-phosphate 1-dehydrogenase: zwf (ETEE_3447). Alternatively: beta-D-Glucose 6-phosphate + NAD+ <=> D-Glucono-1,5-lactone 6-phosphate + NADH + H+ (R10907, EC 1.1.1.363). Catalysed by glucose-6-phosphate 1-dehydrogenase: zwf.
2) D-Glucono-1,5-lactone 6-phosphate <=> 6-Phospho-D-gluconate. D-Glucono-1,5-lactone 6-phosphate + H2O <=> 6-Phospho-D-gluconate (R02035, EC 3.1.1.31). Catalysed by 6-phosphogluconolactonase: pgl (ETEE_3448).
3) 6-Phospho-D-gluconate <=> D-Ribulose 5-phosphate. 6-Phospho-D-gluconate + NADP+ <=> D-Ribulose 5-phosphate + CO2 + NADPH + H+ (R01528, EC 1.1.1.44). Catalysed by 6-phosphogluconate dehydrogenase: gnd (ETEE_3157). Alternatively: 6-Phospho-D-gluconate + NAD+ <=> D-Ribulose 5-phosphate + CO2 + NADH + H+ (R10221, EC 1.1.1.343). Catalysed by 6-phosphogluconate dehydrogenase: gnd.
4) D-Ribulose 5-phosphate <=> D-Xylulose 5-phosphate (R01529, EC 5.1.3.1). Catalysed by ribulose-phosphate 3-epimerase: rpe (ETEE_1485).
5) From the product of step 3: D-Ribulose 5-phosphate <=> D-Ribose 5-phosphate. D-Ribose 5-phosphate <=> D-Ribulose 5-phosphate (R01056, EC 5.3.1.6). Catalysed by ribose 5-phosphate isomerase A: rpiA (ETEE_1180); ribose 5-phosphate isomerase B: rpiB (ETEE_3063).
6) D-Ribose 5-phosphate + D-Xylulose 5-phosphate <=> Sedoheptulose 7-phosphate + D-Glyceraldehyde 3-phosphate. Sedoheptulose 7-phosphate + D-Glyceraldehyde 3-phosphate <=> D-Ribose 5-phosphate + D-Xylulose 5-phosphate (R01641, EC 2.2.1.1). Catalysed by transketolase: tktA (ETEE_1189), tktA (ETEE_3192).
7) Sedoheptulose 7-phosphate + D-Glyceraldehyde 3-phosphate <=> D-Erythrose 4-phosphate + D-Fructose 6-phosphate (R08575, EC 2.2.1.2). Catalysed by transaldolase: talA (ETEE_2331).
8) D-Erythrose 4-phosphate + D-Xylulose 5-phosphate <=> D-Fructose 6-phosphate + D-Glyceraldehyde 3-phosphate. D-Fructose 6-phosphate + D-Glyceraldehyde 3-phosphate <=> D-Erythrose 4-phosphate + D-Xylulose 5-phosphate (R01067, EC 2.2.1.1). Catalysed by transketolase: tktA.
9) D-Fructose 6-phosphate <=> alpha-D-Glucose 6-phosphate. alpha-D-Glucose 6-phosphate <=> D-Fructose 6-phosphate (R13199, EC 5.3.1.9). Catalysed by glucose-6-phosphate isomerase: pgi (ETEE_1963).
10) alpha-D-Glucose 6-phosphate <=> beta-D-Glucose 6-phosphate (R02739, EC 5.1.3.15, 5.3.1.9). Catalysed by glucose-6-phosphate 1-epimerase: yeaD (ETEE_3487); glucose-6-phosphate isomerase: pgi.

[Citrate cycle (TCA cycle, Krebs cycle) (module M00009, complete in this genome)]
1) Acetyl-CoA + Oxaloacetate <=> Citrate. Citrate + CoA <=> Acetyl-CoA + H2O + Oxaloacetate (R00351, EC 2.3.3.1). Catalysed by citrate synthase: gltA (ETEE_0686).
2) Citrate <=> Isocitrate. Citrate <=> cis-Aconitate + H2O (R01325, EC 4.2.1.3). Catalysed by aconitate hydratase 2 / 2-methylisocitrate dehydratase: acnB (ETEE_2431). Then: Isocitrate <=> cis-Aconitate + H2O (R01900, EC 4.2.1.3). Catalysed by aconitate hydratase 2 / 2-methylisocitrate dehydratase: acnB. Alternatively: Citrate <=> Isocitrate (R01324, EC 4.2.1.3). Catalysed by aconitate hydratase 2 / 2-methylisocitrate dehydratase: acnB.
3) Isocitrate <=> 2-Oxoglutarate. Isocitrate + NADP+ <=> Oxalosuccinate + NADPH + H+ (R01899, EC 1.1.1.42). Catalysed by isocitrate dehydrogenase: icd (ETEE_0038). Then: Oxalosuccinate <=> 2-Oxoglutarate + CO2 (R00268, EC 1.1.1.42). Catalysed by isocitrate dehydrogenase: icd. Alternatively: Isocitrate + NADP+ <=> 2-Oxoglutarate + CO2 + NADPH + H+ (R00267, EC 1.1.1.42). Catalysed by isocitrate dehydrogenase: icd.
4) 2-Oxoglutarate + Enzyme N6-(lipoyl)lysine => [Dihydrolipoyllysine-residue succinyltransferase] S-succinyldihydrolipoyllysine. 2-Oxoglutarate + Thiamin diphosphate <=> 3-Carboxy-1-hydroxypropyl-ThPP + CO2 (R00621, EC 1.2.4.2). Catalysed by 2-oxoglutarate dehydrogenase E1 component: sucA (ETEE_0680). Then: 3-Carboxy-1-hydroxypropyl-ThPP + Enzyme N6-(lipoyl)lysine <=> [Dihydrolipoyllysine-residue succinyltransferase] S-succinyldihydrolipoyllysine + Thiamin diphosphate (R03316, EC 1.2.4.2). Catalysed by 2-oxoglutarate dehydrogenase E1 component: sucA. Alternatively: 2-Oxoglutarate + Enzyme N6-(lipoyl)lysine <=> [Dihydrolipoyllysine-residue succinyltransferase] S-succinyldihydrolipoyllysine + CO2 (R01700, EC 1.2.4.2). Catalysed by 2-oxoglutarate dehydrogenase E1 component: sucA.
5) [Dihydrolipoyllysine-residue succinyltransferase] S-succinyldihydrolipoyllysine => Succinyl-CoA + Enzyme N6-(dihydrolipoyl)lysine. Succinyl-CoA + Enzyme N6-(dihydrolipoyl)lysine <=> CoA + [Dihydrolipoyllysine-residue succinyltransferase] S-succinyldihydrolipoyllysine (R02570, EC 2.3.1.61). Catalysed by 2-oxoglutarate dehydrogenase E2 component (dihydrolipoamide succinyltransferase): sucB (ETEE_0679).
6) Enzyme N6-(dihydrolipoyl)lysine <=> Enzyme N6-(lipoyl)lysine. Enzyme N6-(dihydrolipoyl)lysine + NAD+ <=> Enzyme N6-(lipoyl)lysine + NADH + H+ (R07618, EC 1.8.1.4). Catalysed by dihydrolipoyl dehydrogenase: lpd (ETEE_1697), ETEE_2429.
7) Succinyl-CoA <=> Succinate. ATP + Succinate + CoA <=> ADP + Orthophosphate + Succinyl-CoA (R00405, EC 6.2.1.5). Catalysed by succinyl-CoA synthetase alpha subunit: sucD (ETEE_0677); succinyl-CoA synthetase beta subunit: sucC (ETEE_0678).
8) Succinate <=> Fumarate. Quinone + Succinate <=> Hydroquinone + Fumarate (R02164, EC 1.3.5.1). Catalysed by succinate dehydrogenase flavoprotein subunit: sdhA (ETEE_0682); succinate dehydrogenase iron-sulfur subunit: sdhB (ETEE_0681); succinate dehydrogenase cytochrome b subunit: sdhC (ETEE_0684); succinate dehydrogenase membrane anchor subunit: sdhD (ETEE_0683); succinate dehydrogenase flavoprotein subunit: frdA (ETEE_2095); succinate dehydrogenase iron-sulfur subunit: frdB (ETEE_2094); succinate dehydrogenase subunit C: frdC (ETEE_2093); succinate dehydrogenase subunit D: frdD (ETEE_2092).
9) Fumarate <=> (S)-Malate. (S)-Malate <=> Fumarate + H2O (R01082, EC 4.2.1.2). Catalysed by fumarate hydratase, class I: fumA (ETEE_0108); fumarate hydratase, class II: fumC (ETEE_3607), fumC (ETEE_3756).
10) (S)-Malate <=> Oxaloacetate. (S)-Malate + NAD+ <=> Oxaloacetate + NADH + H+ (R00342, EC 1.1.1.37). Catalysed by malate dehydrogenase: mdh (ETEE_2145).

[Valine/isoleucine biosynthesis, pyruvate => valine / 2-oxobutanoate => isoleucine (module M00019, complete in this genome)]
1) Pyruvate <=> (S)-2-Acetolactate. (S)-2-Acetolactate + CO2 <=> 2 Pyruvate (R00226, EC 2.2.1.6). Catalysed by acetolactate synthase I/II/III large subunit: ilvB (ETEE_1848), ilvB (ETEE_2390); acetolactate synthase I/III small subunit: ilvH (ETEE_2391); acetolactate synthase II small subunit: ilvM (ETEE_1849).
2) (S)-2-Acetolactate <=> 3-Hydroxy-3-methyl-2-oxobutanoic acid (R05071, EC 1.1.1.86). Catalysed by ketol-acid reductoisomerase: ilvC (ETEE_1854).
3) 3-Hydroxy-3-methyl-2-oxobutanoic acid => (R)-2,3-Dihydroxy-3-methylbutanoate. (R)-2,3-Dihydroxy-3-methylbutanoate + NADP+ <=> 3-Hydroxy-3-methyl-2-oxobutanoic acid + NADPH + H+ (R04440, EC 1.1.1.86). Catalysed by ketol-acid reductoisomerase: ilvC.
  Alternative to steps 2-3: (S)-2-Acetolactate => (R)-2,3-Dihydroxy-3-methylbutanoate. (R)-2,3-Dihydroxy-3-methylbutanoate + NADP+ <=> (S)-2-Acetolactate + NADPH + H+ (R04439, EC 1.1.1.86). Catalysed by ketol-acid reductoisomerase: ilvC.
4) (R)-2,3-Dihydroxy-3-methylbutanoate <=> 3-Methyl-2-oxobutanoic acid. (R)-2,3-Dihydroxy-3-methylbutanoate <=> 3-Methyl-2-oxobutanoic acid + H2O (R04441, EC 4.2.1.9). Catalysed by dihydroxy-acid dehydratase: ilvD (ETEE_1851).
5) 3-Methyl-2-oxobutanoic acid <=> L-Valine. L-Valine + 2-Oxoglutarate <=> 3-Methyl-2-oxobutanoic acid + L-Glutamate (R01214, EC 2.6.1.42). Catalysed by branched-chain amino acid aminotransferase: ilvE (ETEE_1850).
6) New starting compound: 2-Oxobutanoate <=> (S)-2-Aceto-2-hydroxybutanoate. Pyruvate + 2-Oxobutanoate <=> (S)-2-Aceto-2-hydroxybutanoate + CO2 (R08648, EC 2.2.1.6). Catalysed by acetolactate synthase I/II/III large subunit: ilvB; acetolactate synthase I/III small subunit: ilvH; acetolactate synthase II small subunit: ilvM.
7) (S)-2-Aceto-2-hydroxybutanoate <=> (R)-3-Hydroxy-3-methyl-2-oxopentanoate (R05069, EC 1.1.1.86). Catalysed by ketol-acid reductoisomerase: ilvC.
8) (R)-3-Hydroxy-3-methyl-2-oxopentanoate => (R)-2,3-Dihydroxy-3-methylpentanoate. (R)-2,3-Dihydroxy-3-methylpentanoate + NADP+ <=> (R)-3-Hydroxy-3-methyl-2-oxopentanoate + NADPH + H+ (R05068, EC 1.1.1.86). Catalysed by ketol-acid reductoisomerase: ilvC.
9) (R)-2,3-Dihydroxy-3-methylpentanoate <=> (S)-3-Methyl-2-oxopentanoic acid. (R)-2,3-Dihydroxy-3-methylpentanoate <=> (S)-3-Methyl-2-oxopentanoic acid + H2O (R05070, EC 4.2.1.9). Catalysed by dihydroxy-acid dehydratase: ilvD.
10) (S)-3-Methyl-2-oxopentanoic acid <=> L-Isoleucine. L-Isoleucine + 2-Oxoglutarate <=> (S)-3-Methyl-2-oxopentanoic acid + L-Glutamate (R02199, EC 2.6.1.42). Catalysed by branched-chain amino acid aminotransferase: ilvE.

[Heme biosynthesis, plants and bacteria, glutamate => heme (module M00121, complete in this genome)]
1) L-Glutamate <=> L-Glutamyl-tRNA(Glu). tRNA(Glu) + L-Glutamate + ATP <=> L-Glutamyl-tRNA(Glu) + Diphosphate + AMP (R05578, EC 6.1.1.17). Catalysed by glutamyl-tRNA synthetase: gltX (ETEE_3089).
2) L-Glutamyl-tRNA(Glu) <=> (S)-4-Amino-5-oxopentanoate. L-Glutamyl-tRNA(Glu) + NADPH + H+ <=> (S)-4-Amino-5-oxopentanoate + tRNA(Glu) + NADP+ (R04109, EC 1.2.1.70). Catalysed by glutamyl-tRNA reductase: hemA (ETEE_3395).
3) (S)-4-Amino-5-oxopentanoate <=> 5-Aminolevulinate. 5-Aminolevulinate <=> (S)-4-Amino-5-oxopentanoate (R02272, EC 5.4.3.8). Catalysed by glutamate-1-semialdehyde 2,1-aminomutase: hemL (ETEE_0956).
4) 5-Aminolevulinate <=> Porphobilinogen. 2 5-Aminolevulinate <=> Porphobilinogen + 2 H2O (R00036, EC 4.2.1.24). Catalysed by porphobilinogen synthase: hemB (ETEE_1915).
5) Porphobilinogen <=> Hydroxymethylbilane. 4 Porphobilinogen + H2O <=> Hydroxymethylbilane + 4 Ammonia (R00084, EC 2.5.1.61). Catalysed by hydroxymethylbilane synthase: hemC (ETEE_1878).
6) Hydroxymethylbilane <=> Uroporphyrinogen III. Hydroxymethylbilane <=> Uroporphyrinogen III + H2O (R03165, EC 4.2.1.75). Catalysed by uroporphyrinogen-III synthase: hemD (ETEE_1877).
7) Uroporphyrinogen III <=> Coproporphyrinogen III. Uroporphyrinogen III <=> Coproporphyrinogen III + 4 CO2 (R03197, EC 4.1.1.37). Catalysed by uroporphyrinogen decarboxylase: hemE (ETEE_1938).
8) Coproporphyrinogen III <=> Protoporphyrinogen IX. Coproporphyrinogen III + Oxygen <=> Protoporphyrinogen IX + 2 CO2 + 2 H2O (R03220, EC 1.3.3.3). Catalysed by coproporphyrinogen III oxidase: hemF (ETEE_3074). Alternatively: Coproporphyrinogen III + 2 S-Adenosyl-L-methionine <=> Protoporphyrinogen IX + 2 CO2 + 2 L-Methionine + 2 5'-Deoxyadenosine (R06895, EC 1.3.98.3). Catalysed by oxygen-independent coproporphyrinogen III oxidase: hemN (ETEE_1721).
9) Protoporphyrinogen IX <=> Protoporphyrin. Protoporphyrinogen IX + 3 Quinone <=> Protoporphyrin + 3 Hydroquinone (R09489, EC 1.3.5.3). Catalysed by menaquinone-dependent protoporphyrinogen oxidase: hemG (ETEE_1923).
10) Protoporphyrin <=> Heme. Protoporphyrin + Fe2+ <=> Heme + 2 H+ (R00310, EC 4.98.1.1). Catalysed by protoporphyrin/coproporphyrin ferrochelatase: hemH (ETEE_2970).

[Histidine biosynthesis, PRPP => histidine (module M00026, complete in this genome)]
1) 5-Phospho-alpha-D-ribose 1-diphosphate <=> 1-(5-Phospho-D-ribosyl)-ATP. 1-(5-Phospho-D-ribosyl)-ATP + Diphosphate <=> ATP + 5-Phospho-alpha-D-ribose 1-diphosphate (R01071, EC 2.4.2.17). Catalysed by ATP phosphoribosyltransferase: hisG (ETEE_0297).
2) 1-(5-Phospho-D-ribosyl)-ATP <=> Phosphoribosyl-AMP. 1-(5-Phospho-D-ribosyl)-ATP + H2O <=> Phosphoribosyl-AMP + Diphosphate (R04035, EC 3.6.1.31). Catalysed by phosphoribosyl-AMP cyclohydrolase / phosphoribosyl-ATP pyrophosphohydrolase: hisIE (ETEE_0304).
3) Phosphoribosyl-AMP <=> 5-(5-Phospho-D-ribosylaminoformimino)-1-(5-phosphoribosyl)-imidazole-4-carboxamide. Phosphoribosyl-AMP + H2O <=> 5-(5-Phospho-D-ribosylaminoformimino)-1-(5-phosphoribosyl)-imidazole-4-carboxamide (R04037, EC 3.5.4.19). Catalysed by phosphoribosyl-AMP cyclohydrolase / phosphoribosyl-ATP pyrophosphohydrolase: hisIE.
4) 5-(5-Phospho-D-ribosylaminoformimino)-1-(5-phosphoribosyl)-imidazole-4-carboxamide <=> N-(5'-Phospho-D-1'-ribulosylformimino)-5-amino-1-(5''-phospho-D-ribosyl)-4-imidazolecarboxamide (R04640, EC 5.3.1.16). Catalysed by phosphoribosylformimino-5-aminoimidazole carboxamide ribotide isomerase: hisA (ETEE_0302).
5) N-(5'-Phospho-D-1'-ribulosylformimino)-5-amino-1-(5''-phospho-D-ribosyl)-4-imidazolecarboxamide <=> D-erythro-1-(Imidazol-4-yl)glycerol 3-phosphate. N-(5'-Phospho-D-1'-ribulosylformimino)-5-amino-1-(5''-phospho-D-ribosyl)-4-imidazolecarboxamide + L-Glutamine <=> D-erythro-1-(Imidazol-4-yl)glycerol 3-phosphate + 1-(5'-Phosphoribosyl)-5-amino-4-imidazolecarboxamide + L-Glutamate (R04558, EC 4.3.2.10). Catalysed by imidazole glycerol-phosphate synthase subunit HisF: hisF (ETEE_0303); imidazole glycerol-phosphate synthase subunit HisH: hisH (ETEE_0301).
6) D-erythro-1-(Imidazol-4-yl)glycerol 3-phosphate <=> 3-(Imidazol-4-yl)-2-oxopropyl phosphate. D-erythro-1-(Imidazol-4-yl)glycerol 3-phosphate <=> 3-(Imidazol-4-yl)-2-oxopropyl phosphate + H2O (R03457, EC 4.2.1.19). Catalysed by imidazoleglycerol-phosphate dehydratase / histidinol-phosphatase: hisB (ETEE_0300).
